Glycerolipid metabolism in Saccharomyces cerevisiae S288C (part 2 of 2)
Subsystem of Model Exported from COBRA Toolbox (hongzhonglu/yeast_GEM_multi_omics_analysis), a genome-scale metabolic model of Saccharomyces cerevisiae S288C. It holds 233 reactions and 19 genes.

111. PC (1-18:0, 2-16:1) diacylglycerol (1-18:0, 2-18:1) acyltransferase, ER membrane (r_2998)
   diglyceride (1-18:0, 2-18:1) + phosphatidylcholine (1-18:0, 2-16:1) <=> triglyceride (1-18:0, 2-18:1, 3-16:1) + 1-acylglycerophosphocholine (18:0)  (cytoplasm)
   Genes: LRO1 [YNR008W]

112. PE (1-16:0, 2-16:1) diacylglycerol (1-18:0, 2-18:1) acyltransferase, ER membrane (r_2932)
   diglyceride (1-18:0, 2-18:1) + phosphatidylethanolamine (1-16:0, 2-16:1) <=> triglyceride (1-18:0, 2-18:1, 3-16:1) + 1-acylglycerophosphoethanolamine (16:0)  (cytoplasm)
   Genes: LRO1 [YNR008W]

113. PE (1-16:1, 2-16:1) diacylglycerol (1-18:0, 2-18:1) acyltransferase, ER membrane (r_2933)
   diglyceride (1-18:0, 2-18:1) + phosphatidylethanolamine (1-16:1, 2-16:1) <=> triglyceride (1-18:0, 2-18:1, 3-16:1) + 1-acylglycerophosphoethanolamine (16:1)  (cytoplasm)
   Genes: LRO1 [YNR008W]

114. PE (1-18:0, 2-16:1) diacylglycerol (1-18:0, 2-18:1) acyltransferase, ER membrane (r_2934)
   diglyceride (1-18:0, 2-18:1) + phosphatidylethanolamine (1-18:0, 2-16:1) <=> triglyceride (1-18:0, 2-18:1, 3-16:1) + 1-acylglycerophosphoethanolamine (18:0)  (cytoplasm)
   Genes: LRO1 [YNR008W]

115. PE (1-18:1, 2-16:1) diacylglycerol (1-18:0, 2-18:1) acyltransferase, ER membrane (r_2935)
   diglyceride (1-18:0, 2-18:1) + phosphatidylethanolamine (1-18:1, 2-16:1) <=> triglyceride (1-18:0, 2-18:1, 3-16:1) + 1-acylglycerophosphoethanolamine (18:1)  (cytoplasm)
   Genes: LRO1 [YNR008W]

116. PC (1-16:0, 2-16:1) diacylglycerol (1-18:0, 2-18:1) acyltransferase, ER membrane (r_2996)
   diglyceride (1-18:0, 2-18:1) + phosphatidylcholine (1-16:0, 2-16:1) <=> triglyceride (1-18:0, 2-18:1, 3-16:1) + 1-acylglycerophosphocholine (16:0)  (cytoplasm)
   Genes: LRO1 [YNR008W]

117. PC (1-16:1, 2-16:1) diacylglycerol (1-18:0, 2-18:1) acyltransferase, ER membrane (r_2997)
   diglyceride (1-18:0, 2-18:1) + phosphatidylcholine (1-16:1, 2-16:1) <=> triglyceride (1-18:0, 2-18:1, 3-16:1) + 1-acylglycerophosphocholine (16:1)  (cytoplasm)
   Genes: LRO1 [YNR008W]

118. PC (1-18:1, 2-16:1) diacylglycerol (1-18:0, 2-18:1) acyltransferase, ER membrane (r_2999)
   diglyceride (1-18:0, 2-18:1) + phosphatidylcholine (1-18:1, 2-16:1) <=> triglyceride (1-18:0, 2-18:1, 3-16:1) + 1-acylglycerophosphocholine (18:1)  (cytoplasm)
   Genes: LRO1 [YNR008W]

119. PC (1-18:1, 2-18:1) diacylglycerol (1-18:0, 2-18:1) acyltransferase, ER membrane (r_3003)
   diglyceride (1-18:0, 2-18:1) + phosphatidylcholine (1-18:1, 2-18:1) <=> triglyceride (1-18:0, 2-18:1, 3-18:1) + 1-acylglycerophosphocholine (18:1)  (cytoplasm)
   Genes: LRO1 [YNR008W]

120. PE (1-16:0, 2-18:1) diacylglycerol (1-18:0, 2-18:1) acyltransferase, ER membrane (r_2936)
   diglyceride (1-18:0, 2-18:1) + phosphatidylethanolamine (1-16:0, 2-18:1) <=> triglyceride (1-18:0, 2-18:1, 3-18:1) + 1-acylglycerophosphoethanolamine (16:0)  (cytoplasm)
   Genes: LRO1 [YNR008W]

121. PE (1-16:1, 2-18:1) diacylglycerol (1-18:0, 2-18:1) acyltransferase, ER membrane (r_2937)
   diglyceride (1-18:0, 2-18:1) + phosphatidylethanolamine (1-16:1, 2-18:1) <=> triglyceride (1-18:0, 2-18:1, 3-18:1) + 1-acylglycerophosphoethanolamine (16:1)  (cytoplasm)
   Genes: LRO1 [YNR008W]

122. PE (1-18:0, 2-18:1) diacylglycerol (1-18:0, 2-18:1) acyltransferase, ER membrane (r_2938)
   diglyceride (1-18:0, 2-18:1) + phosphatidylethanolamine (1-18:0, 2-18:1) <=> triglyceride (1-18:0, 2-18:1, 3-18:1) + 1-acylglycerophosphoethanolamine (18:0)  (cytoplasm)
   Genes: LRO1 [YNR008W]

123. PE (1-18:1, 2-18:1) diacylglycerol (1-18:0, 2-18:1) acyltransferase, ER membrane (r_2939)
   diglyceride (1-18:0, 2-18:1) + phosphatidylethanolamine (1-18:1, 2-18:1) <=> triglyceride (1-18:0, 2-18:1, 3-18:1) + 1-acylglycerophosphoethanolamine (18:1)  (cytoplasm)
   Genes: LRO1 [YNR008W]

124. PC (1-16:0, 2-18:1) diacylglycerol (1-18:0, 2-18:1) acyltransferase, ER membrane (r_3000)
   diglyceride (1-18:0, 2-18:1) + phosphatidylcholine (1-16:0, 2-18:1) <=> triglyceride (1-18:0, 2-18:1, 3-18:1) + 1-acylglycerophosphocholine (16:0)  (cytoplasm)
   Genes: LRO1 [YNR008W]

125. PC (1-16:1, 2-18:1) diacylglycerol (1-18:0, 2-18:1) acyltransferase, ER membrane (r_3001)
   diglyceride (1-18:0, 2-18:1) + phosphatidylcholine (1-16:1, 2-18:1) <=> triglyceride (1-18:0, 2-18:1, 3-18:1) + 1-acylglycerophosphocholine (16:1)  (cytoplasm)
   Genes: LRO1 [YNR008W]

126. PC (1-18:0, 2-18:1) diacylglycerol (1-18:0, 2-18:1) acyltransferase, ER membrane (r_3002)
   diglyceride (1-18:0, 2-18:1) + phosphatidylcholine (1-18:0, 2-18:1) <=> triglyceride (1-18:0, 2-18:1, 3-18:1) + 1-acylglycerophosphocholine (18:0)  (cytoplasm)
   Genes: LRO1 [YNR008W]

127. PC (1-18:0, 2-16:1) diacylglycerol (1-18:1, 2-18:1) acyltransferase, ER membrane (r_3006)
   diglyceride (1-18:1, 2-18:1) + phosphatidylcholine (1-18:0, 2-16:1) <=> triglyceride (1-18:1, 2-18:1, 3-16:1) + 1-acylglycerophosphocholine (18:0)  (cytoplasm)
   Genes: LRO1 [YNR008W]

128. PE (1-16:0, 2-16:1) diacylglycerol (1-18:1, 2-18:1) acyltransferase, ER membrane (r_2940)
   diglyceride (1-18:1, 2-18:1) + phosphatidylethanolamine (1-16:0, 2-16:1) <=> triglyceride (1-18:1, 2-18:1, 3-16:1) + 1-acylglycerophosphoethanolamine (16:0)  (cytoplasm)
   Genes: LRO1 [YNR008W]

129. PE (1-16:1, 2-16:1) diacylglycerol (1-18:1, 2-18:1) acyltransferase, ER membrane (r_2941)
   diglyceride (1-18:1, 2-18:1) + phosphatidylethanolamine (1-16:1, 2-16:1) <=> triglyceride (1-18:1, 2-18:1, 3-16:1) + 1-acylglycerophosphoethanolamine (16:1)  (cytoplasm)
   Genes: LRO1 [YNR008W]

130. PE (1-18:0, 2-16:1) diacylglycerol (1-18:1, 2-18:1) acyltransferase, ER membrane (r_2942)
   diglyceride (1-18:1, 2-18:1) + phosphatidylethanolamine (1-18:0, 2-16:1) <=> triglyceride (1-18:1, 2-18:1, 3-16:1) + 1-acylglycerophosphoethanolamine (18:0)  (cytoplasm)
   Genes: LRO1 [YNR008W]

131. PE (1-18:1, 2-16:1) diacylglycerol (1-18:1, 2-18:1) acyltransferase, ER membrane (r_2943)
   diglyceride (1-18:1, 2-18:1) + phosphatidylethanolamine (1-18:1, 2-16:1) <=> triglyceride (1-18:1, 2-18:1, 3-16:1) + 1-acylglycerophosphoethanolamine (18:1)  (cytoplasm)
   Genes: LRO1 [YNR008W]

132. PC (1-16:0, 2-16:1) diacylglycerol (1-18:1, 2-18:1) acyltransferase, ER membrane (r_3004)
   diglyceride (1-18:1, 2-18:1) + phosphatidylcholine (1-16:0, 2-16:1) <=> triglyceride (1-18:1, 2-18:1, 3-16:1) + 1-acylglycerophosphocholine (16:0)  (cytoplasm)
   Genes: LRO1 [YNR008W]

133. PC (1-16:1, 2-16:1) diacylglycerol (1-18:1, 2-18:1) acyltransferase, ER membrane (r_3005)
   diglyceride (1-18:1, 2-18:1) + phosphatidylcholine (1-16:1, 2-16:1) <=> triglyceride (1-18:1, 2-18:1, 3-16:1) + 1-acylglycerophosphocholine (16:1)  (cytoplasm)
   Genes: LRO1 [YNR008W]

134. PC (1-18:1, 2-16:1) diacylglycerol (1-18:1, 2-18:1) acyltransferase, ER membrane (r_3007)
   diglyceride (1-18:1, 2-18:1) + phosphatidylcholine (1-18:1, 2-16:1) <=> triglyceride (1-18:1, 2-18:1, 3-16:1) + 1-acylglycerophosphocholine (18:1)  (cytoplasm)
   Genes: LRO1 [YNR008W]

135. PC (1-18:1, 2-18:1) diacylglycerol (1-18:1, 2-18:1) acyltransferase, ER membrane (r_3011)
   diglyceride (1-18:1, 2-18:1) + phosphatidylcholine (1-18:1, 2-18:1) <=> triglyceride (1-18:1, 2-18:1, 3-18:1) + 1-acylglycerophosphocholine (18:1)  (cytoplasm)
   Genes: LRO1 [YNR008W]

136. PE (1-16:0, 2-18:1) diacylglycerol (1-18:1, 2-18:1) acyltransferase, ER membrane (r_2944)
   diglyceride (1-18:1, 2-18:1) + phosphatidylethanolamine (1-16:0, 2-18:1) <=> triglyceride (1-18:1, 2-18:1, 3-18:1) + 1-acylglycerophosphoethanolamine (16:0)  (cytoplasm)
   Genes: LRO1 [YNR008W]

137. PE (1-16:1, 2-18:1) diacylglycerol (1-18:1, 2-18:1) acyltransferase, ER membrane (r_2945)
   diglyceride (1-18:1, 2-18:1) + phosphatidylethanolamine (1-16:1, 2-18:1) <=> triglyceride (1-18:1, 2-18:1, 3-18:1) + 1-acylglycerophosphoethanolamine (16:1)  (cytoplasm)
   Genes: LRO1 [YNR008W]

138. PE (1-18:0, 2-18:1) diacylglycerol (1-18:1, 2-18:1) acyltransferase, ER membrane (r_2946)
   diglyceride (1-18:1, 2-18:1) + phosphatidylethanolamine (1-18:0, 2-18:1) <=> triglyceride (1-18:1, 2-18:1, 3-18:1) + 1-acylglycerophosphoethanolamine (18:0)  (cytoplasm)
   Genes: LRO1 [YNR008W]

139. PE (1-18:1, 2-18:1) diacylglycerol (1-18:1, 2-18:1) acyltransferase, ER membrane (r_2947)
   diglyceride (1-18:1, 2-18:1) + phosphatidylethanolamine (1-18:1, 2-18:1) <=> triglyceride (1-18:1, 2-18:1, 3-18:1) + 1-acylglycerophosphoethanolamine (18:1)  (cytoplasm)
   Genes: LRO1 [YNR008W]

140. PC (1-16:0, 2-18:1) diacylglycerol (1-18:1, 2-18:1) acyltransferase, ER membrane (r_3008)
   diglyceride (1-18:1, 2-18:1) + phosphatidylcholine (1-16:0, 2-18:1) <=> triglyceride (1-18:1, 2-18:1, 3-18:1) + 1-acylglycerophosphocholine (16:0)  (cytoplasm)
   Genes: LRO1 [YNR008W]

141. PC (1-16:1, 2-18:1) diacylglycerol (1-18:1, 2-18:1) acyltransferase, ER membrane (r_3009)
   diglyceride (1-18:1, 2-18:1) + phosphatidylcholine (1-16:1, 2-18:1) <=> triglyceride (1-18:1, 2-18:1, 3-18:1) + 1-acylglycerophosphocholine (16:1)  (cytoplasm)
   Genes: LRO1 [YNR008W]

142. PC (1-18:0, 2-18:1) diacylglycerol (1-18:1, 2-18:1) acyltransferase, ER membrane (r_3010)
   diglyceride (1-18:1, 2-18:1) + phosphatidylcholine (1-18:0, 2-18:1) <=> triglyceride (1-18:1, 2-18:1, 3-18:1) + 1-acylglycerophosphocholine (18:0)  (cytoplasm)
   Genes: LRO1 [YNR008W]

143. diacylglycerol acyltransferase (1-16:1, 2-16:1, 3-18:0), ER membrane (r_2386)
   stearoyl-CoA + diglyceride (1-16:1, 2-16:1) => CoA + triglyceride (1-16:1, 2-16:1, 3-18:0)  (cytoplasm)
   Genes: ARE1 [YCR048W] or ARE2 [YNR019W] or DGA1 [YOR245C]

144. diacylglycerol acyltransferase (1-16:1, 2-16:1, 3-18:1), ER membrane (r_2394)
   oleoyl-CoA + diglyceride (1-16:1, 2-16:1) => CoA + triglyceride (1-16:1, 2-16:1, 3-18:1)  (cytoplasm)
   Genes: ARE1 [YCR048W] or ARE2 [YNR019W] or DGA1 [YOR245C]

145. 1-acyl-sn-glycerol-3-phosphate acyltransferase (1-16:1, 2-18:1), ER membrane (r_2335)
   oleoyl-CoA + 1-acyl-sn-glycerol 3-phosphate (16:1) => CoA + phosphatidate (1-16:1, 2-18:1)  (cytoplasm)
   Genes: SLC1 [YDL052C] or ALE1 [YOR175C]

146. PA phosphatase (1-16:1, 2-18:1), ER membrane (r_2347)
   H2O + phosphatidate (1-16:1, 2-18:1) => 2 H+ + phosphate + diglyceride (1-16:1, 2-18:1)  (cytoplasm)
   Genes: PAH1 [YMR165C]
   Note: model.S(1281,1039) curated (PR #222)

147. diacylglycerol acyltransferase (1-16:1, 2-18:1, 3-16:0), ER membrane (r_2371)
   palmitoyl-CoA + diglyceride (1-16:1, 2-18:1) => CoA + triglyceride (1-16:1, 2-18:1, 3-16:0)  (cytoplasm)
   Genes: ARE1 [YCR048W] or ARE2 [YNR019W] or DGA1 [YOR245C]

148. diacylglycerol acyltransferase (1-16:1, 2-18:1, 3-16:1), ER membrane (r_2379)
   palmitoleoyl-CoA(4-) + diglyceride (1-16:1, 2-18:1) => CoA + triglyceride (1-16:1, 2-18:1, 3-16:1)  (cytoplasm)
   Genes: ARE1 [YCR048W] or ARE2 [YNR019W] or DGA1 [YOR245C]

149. diacylglycerol acyltransferase (1-16:1, 2-18:1, 3-18:0), ER membrane (r_2387)
   stearoyl-CoA + diglyceride (1-16:1, 2-18:1) => CoA + triglyceride (1-16:1, 2-18:1, 3-18:0)  (cytoplasm)
   Genes: ARE1 [YCR048W] or ARE2 [YNR019W] or DGA1 [YOR245C]

150. diacylglycerol acyltransferase (1-16:1, 2-18:1, 3-18:1), ER membrane (r_2395)
   oleoyl-CoA + diglyceride (1-16:1, 2-18:1) => CoA + triglyceride (1-16:1, 2-18:1, 3-18:1)  (cytoplasm)
   Genes: ARE1 [YCR048W] or ARE2 [YNR019W] or DGA1 [YOR245C]

151. 1-acyl-sn-glycerol-3-phosphate acyltransferase (1-18:0, 2-16:1), ER membrane (r_2336)
   palmitoleoyl-CoA(4-) + 1-acyl-sn-glycerol 3-phosphate (18:0) => CoA + phosphatidate (1-18:0, 2-16:1)  (cytoplasm)
   Genes: ALE1 [YOR175C]

152. 1-acyl-sn-glycerol-3-phosphate acyltransferase (1-18:0, 2-18:1), ER membrane (r_2337)
   oleoyl-CoA + 1-acyl-sn-glycerol 3-phosphate (18:0) => CoA + phosphatidate (1-18:0, 2-18:1)  (cytoplasm)
   Genes: SLC1 [YDL052C] or ALE1 [YOR175C]

153. 1-acyl-sn-glycerol-3-phosphate acyltransferase (1-18:1, 2-16:1), ER membrane (r_2338)
   palmitoleoyl-CoA(4-) + 1-acyl-sn-glycerol 3-phosphate (18:1) => CoA + phosphatidate (1-18:1, 2-16:1)  (cytoplasm)
   Genes: ALE1 [YOR175C]

154. 1-acyl-sn-glycerol-3-phosphate acyltransferase (1-18:1, 2-18:1), ER membrane (r_2339)
   oleoyl-CoA + 1-acyl-sn-glycerol 3-phosphate (18:1) => CoA + phosphatidate (1-18:1, 2-18:1)  (cytoplasm)
   Genes: SLC1 [YDL052C] or ALE1 [YOR175C]

155. 1-acyl-sn-glycerol-3-phosphate acyltransferase (1-16:0, 2-18:1), lipid particle (r_2340)
   oleoyl-CoA + 1-acyl-sn-glycerol 3-phosphate (16:0) => CoA + phosphatidate (1-16:0, 2-18:1)  (cytoplasm)
   Genes: SLC1 [YDL052C] or TGL4 [YKR089C] or TGL5 [YOR081C]

156. 1-acyl-sn-glycerol-3-phosphate acyltransferase (1-16:1, 2-18:1), lipid particle (r_2341)
   oleoyl-CoA + 1-acyl-sn-glycerol 3-phosphate (16:1) => CoA + phosphatidate (1-16:1, 2-18:1)  (cytoplasm)
   Genes: SLC1 [YDL052C] or TGL4 [YKR089C] or TGL5 [YOR081C]

157. 1-acyl-sn-glycerol-3-phosphate acyltransferase (1-18:0, 2-18:1), lipid particle (r_2342)
   oleoyl-CoA + 1-acyl-sn-glycerol 3-phosphate (18:0) => CoA + phosphatidate (1-18:0, 2-18:1)  (cytoplasm)
   Genes: SLC1 [YDL052C] or TGL4 [YKR089C] or TGL5 [YOR081C]

158. 1-acyl-sn-glycerol-3-phosphate acyltransferase (1-18:1, 2-18:1), lipid particle (r_2343)
   oleoyl-CoA + 1-acyl-sn-glycerol 3-phosphate (18:1) => CoA + phosphatidate (1-18:1, 2-18:1)  (cytoplasm)
   Genes: SLC1 [YDL052C] or TGL4 [YKR089C] or TGL5 [YOR081C]

159. diacylglycerol acyltransferase (1-16:0, 2-16:1, 3-16:0), ER membrane (r_2368)
   palmitoyl-CoA + diglyceride (1-16:0, 2-16:1) => CoA + triglyceride (1-16:0, 2-16:1, 3-16:0)  (cytoplasm)
   Genes: ARE1 [YCR048W] or ARE2 [YNR019W] or DGA1 [YOR245C]

160. diacylglycerol acyltransferase (1-16:0, 2-18:1, 3-16:0), ER membrane (r_2369)
   palmitoyl-CoA + diglyceride (1-16:0, 2-18:1) => CoA + triglyceride (1-16:0, 2-18:1, 3-16:0)  (cytoplasm)
   Genes: ARE1 [YCR048W] or ARE2 [YNR019W] or DGA1 [YOR245C]

161. diacylglycerol acyltransferase (1-18:0, 2-16:1, 3-16:0), ER membrane (r_2372)
   palmitoyl-CoA + diglyceride (1-18:0, 2-16:1) => CoA + triglyceride (1-18:0, 2-16:1, 3-16:0)  (cytoplasm)
   Genes: ARE1 [YCR048W] or ARE2 [YNR019W] or DGA1 [YOR245C]

162. diacylglycerol acyltransferase (1-18:0, 2-18:1, 3-16:0), ER membrane (r_2373)
   palmitoyl-CoA + diglyceride (1-18:0, 2-18:1) => CoA + triglyceride (1-18:0, 2-18:1, 3-16:0)  (cytoplasm)
   Genes: ARE1 [YCR048W] or ARE2 [YNR019W] or DGA1 [YOR245C]

163. diacylglycerol acyltransferase (1-18:1, 2-16:1, 3-16:0), ER membrane (r_2374)
   palmitoyl-CoA + diglyceride (1-18:1, 2-16:1) => CoA + triglyceride (1-18:1, 2-16:1, 3-16:0)  (cytoplasm)
   Genes: ARE1 [YCR048W] or ARE2 [YNR019W] or DGA1 [YOR245C]

164. diacylglycerol acyltransferase (1-18:1, 2-18:1, 3-16:0), ER membrane (r_2375)
   palmitoyl-CoA + diglyceride (1-18:1, 2-18:1) => CoA + triglyceride (1-18:1, 2-18:1, 3-16:0)  (cytoplasm)
   Genes: ARE1 [YCR048W] or ARE2 [YNR019W] or DGA1 [YOR245C]

165. diacylglycerol acyltransferase (1-16:0, 2-16:1, 3-16:1), ER membrane (r_2376)
   palmitoleoyl-CoA(4-) + diglyceride (1-16:0, 2-16:1) => CoA + triglyceride (1-16:0, 2-16:1, 3-16:1)  (cytoplasm)
   Genes: ARE1 [YCR048W] or ARE2 [YNR019W] or DGA1 [YOR245C]

166. diacylglycerol acyltransferase (1-16:0, 2-18:1, 3-16:1), ER membrane (r_2377)
   palmitoleoyl-CoA(4-) + diglyceride (1-16:0, 2-18:1) => CoA + triglyceride (1-16:0, 2-18:1, 3-16:1)  (cytoplasm)
   Genes: ARE1 [YCR048W] or ARE2 [YNR019W] or DGA1 [YOR245C]

167. diacylglycerol acyltransferase (1-18:0, 2-16:1, 3-16:1), ER membrane (r_2380)
   palmitoleoyl-CoA(4-) + diglyceride (1-18:0, 2-16:1) => CoA + triglyceride (1-18:0, 2-16:1, 3-16:1)  (cytoplasm)
   Genes: ARE1 [YCR048W] or ARE2 [YNR019W] or DGA1 [YOR245C]

168. diacylglycerol acyltransferase (1-18:0, 2-18:1, 3-16:1), ER membrane (r_2381)
   palmitoleoyl-CoA(4-) + diglyceride (1-18:0, 2-18:1) => CoA + triglyceride (1-18:0, 2-18:1, 3-16:1)  (cytoplasm)
   Genes: ARE1 [YCR048W] or ARE2 [YNR019W] or DGA1 [YOR245C]

169. diacylglycerol acyltransferase (1-18:1, 2-16:1, 3-16:1), ER membrane (r_2382)
   palmitoleoyl-CoA(4-) + diglyceride (1-18:1, 2-16:1) => CoA + triglyceride (1-18:1, 2-16:1, 3-16:1)  (cytoplasm)
   Genes: ARE1 [YCR048W] or ARE2 [YNR019W] or DGA1 [YOR245C]

170. diacylglycerol acyltransferase (1-18:1, 2-18:1, 3-16:1), ER membrane (r_2383)
   palmitoleoyl-CoA(4-) + diglyceride (1-18:1, 2-18:1) => CoA + triglyceride (1-18:1, 2-18:1, 3-16:1)  (cytoplasm)
   Genes: ARE1 [YCR048W] or ARE2 [YNR019W] or DGA1 [YOR245C]

171. diacylglycerol acyltransferase (1-16:0, 2-16:1, 3-18:0), ER membrane (r_2384)
   stearoyl-CoA + diglyceride (1-16:0, 2-16:1) => CoA + triglyceride (1-16:0, 2-16:1, 3-18:0)  (cytoplasm)
   Genes: ARE1 [YCR048W] or ARE2 [YNR019W] or DGA1 [YOR245C]

172. diacylglycerol acyltransferase (1-16:0, 2-18:1, 3-18:0), ER membrane (r_2385)
   stearoyl-CoA + diglyceride (1-16:0, 2-18:1) => CoA + triglyceride (1-16:0, 2-18:1, 3-18:0)  (cytoplasm)
   Genes: ARE1 [YCR048W] or ARE2 [YNR019W] or DGA1 [YOR245C]

173. diacylglycerol acyltransferase (1-18:0, 2-16:1, 3-18:0), ER membrane (r_2388)
   stearoyl-CoA + diglyceride (1-18:0, 2-16:1) => CoA + triglyceride (1-18:0, 2-16:1, 3-18:0)  (cytoplasm)
   Genes: ARE1 [YCR048W] or ARE2 [YNR019W] or DGA1 [YOR245C]

174. diacylglycerol acyltransferase (1-18:0, 2-18:1, 3-18:0), ER membrane (r_2389)
   stearoyl-CoA + diglyceride (1-18:0, 2-18:1) => CoA + triglyceride (1-18:0, 2-18:1, 3-18:0)  (cytoplasm)
   Genes: ARE1 [YCR048W] or ARE2 [YNR019W] or DGA1 [YOR245C]

175. diacylglycerol acyltransferase (1-18:1, 2-16:1, 3-18:0), ER membrane (r_2390)
   stearoyl-CoA + diglyceride (1-18:1, 2-16:1) => CoA + triglyceride (1-18:1, 2-16:1, 3-18:0)  (cytoplasm)
   Genes: ARE1 [YCR048W] or ARE2 [YNR019W] or DGA1 [YOR245C]

176. diacylglycerol acyltransferase (1-18:1, 2-18:1, 3-18:0), ER membrane (r_2391)
   stearoyl-CoA + diglyceride (1-18:1, 2-18:1) => CoA + triglyceride (1-18:1, 2-18:1, 3-18:0)  (cytoplasm)
   Genes: ARE1 [YCR048W] or ARE2 [YNR019W] or DGA1 [YOR245C]

177. diacylglycerol acyltransferase (1-16:0, 2-16:1, 3-18:1), ER membrane (r_2392)
   oleoyl-CoA + diglyceride (1-16:0, 2-16:1) => CoA + triglyceride (1-16:0, 2-16:1, 3-18:1)  (cytoplasm)
   Genes: ARE1 [YCR048W] or ARE2 [YNR019W] or DGA1 [YOR245C]

178. diacylglycerol acyltransferase (1-16:0, 2-18:1, 3-18:1), ER membrane (r_2393)
   oleoyl-CoA + diglyceride (1-16:0, 2-18:1) => CoA + triglyceride (1-16:0, 2-18:1, 3-18:1)  (cytoplasm)
   Genes: ARE1 [YCR048W] or ARE2 [YNR019W] or DGA1 [YOR245C]

179. diacylglycerol acyltransferase (1-18:0, 2-16:1, 3-18:1), ER membrane (r_2396)
   oleoyl-CoA + diglyceride (1-18:0, 2-16:1) => CoA + triglyceride (1-18:0, 2-16:1, 3-18:1)  (cytoplasm)
   Genes: ARE1 [YCR048W] or ARE2 [YNR019W] or DGA1 [YOR245C]

180. diacylglycerol acyltransferase (1-18:0, 2-18:1, 3-18:1), ER membrane (r_2397)
   oleoyl-CoA + diglyceride (1-18:0, 2-18:1) => CoA + triglyceride (1-18:0, 2-18:1, 3-18:1)  (cytoplasm)
   Genes: ARE1 [YCR048W] or ARE2 [YNR019W] or DGA1 [YOR245C]

181. diacylglycerol acyltransferase (1-18:1, 2-16:1, 3-18:1), ER membrane (r_2398)
   oleoyl-CoA + diglyceride (1-18:1, 2-16:1) => CoA + triglyceride (1-18:1, 2-16:1, 3-18:1)  (cytoplasm)
   Genes: ARE1 [YCR048W] or ARE2 [YNR019W] or DGA1 [YOR245C]

182. diacylglycerol acyltransferase (1-18:1, 2-18:1, 3-18:1), ER membrane (r_2399)
   oleoyl-CoA + diglyceride (1-18:1, 2-18:1) => CoA + triglyceride (1-18:1, 2-18:1, 3-18:1)  (cytoplasm)
   Genes: ARE1 [YCR048W] or ARE2 [YNR019W] or DGA1 [YOR245C]

183. diacylglycerol acyltransferase (1-16:0, 2-16:1, 3-16:0), lipid particle (r_2400)
   palmitoyl-CoA + diglyceride (1-16:0, 2-16:1) => CoA + triglyceride (1-16:0, 2-16:1, 3-16:0)  (cytoplasm)
   Genes: DGA1 [YOR245C]

184. diacylglycerol acyltransferase (1-16:0, 2-18:1, 3-16:0), lipid particle (r_2401)
   palmitoyl-CoA + diglyceride (1-16:0, 2-18:1) => CoA + triglyceride (1-16:0, 2-18:1, 3-16:0)  (cytoplasm)
   Genes: DGA1 [YOR245C]

185. diacylglycerol acyltransferase (1-16:1, 2-16:1, 3-16:0), lipid particle (r_2402)
   palmitoyl-CoA + diglyceride (1-16:1, 2-16:1) => CoA + triglyceride (1-16:1, 2-16:1, 3-16:0)  (cytoplasm)
   Genes: DGA1 [YOR245C]

186. diacylglycerol acyltransferase (1-16:1, 2-18:1, 3-16:0), lipid particle (r_2403)
   palmitoyl-CoA + diglyceride (1-16:1, 2-18:1) => CoA + triglyceride (1-16:1, 2-18:1, 3-16:0)  (cytoplasm)
   Genes: DGA1 [YOR245C]

187. diacylglycerol acyltransferase (1-18:0, 2-16:1, 3-16:0), lipid particle (r_2404)
   palmitoyl-CoA + diglyceride (1-18:0, 2-16:1) => CoA + triglyceride (1-18:0, 2-16:1, 3-16:0)  (cytoplasm)
   Genes: DGA1 [YOR245C]

188. diacylglycerol acyltransferase (1-18:0, 2-18:1, 3-16:0), lipid particle (r_2405)
   palmitoyl-CoA + diglyceride (1-18:0, 2-18:1) => CoA + triglyceride (1-18:0, 2-18:1, 3-16:0)  (cytoplasm)
   Genes: DGA1 [YOR245C]

189. diacylglycerol acyltransferase (1-18:1, 2-16:1, 3-16:0), lipid particle (r_2406)
   palmitoyl-CoA + diglyceride (1-18:1, 2-16:1) => CoA + triglyceride (1-18:1, 2-16:1, 3-16:0)  (cytoplasm)
   Genes: DGA1 [YOR245C]

190. diacylglycerol acyltransferase (1-18:1, 2-18:1, 3-16:0), lipid particle (r_2407)
   palmitoyl-CoA + diglyceride (1-18:1, 2-18:1) => CoA + triglyceride (1-18:1, 2-18:1, 3-16:0)  (cytoplasm)
   Genes: DGA1 [YOR245C]

191. diacylglycerol acyltransferase (1-16:0, 2-16:1, 3-16:1), lipid particle (r_2408)
   palmitoleoyl-CoA(4-) + diglyceride (1-16:0, 2-16:1) => CoA + triglyceride (1-16:0, 2-16:1, 3-16:1)  (cytoplasm)
   Genes: DGA1 [YOR245C]

192. diacylglycerol acyltransferase (1-16:0, 2-18:1, 3-16:1), lipid particle (r_2409)
   palmitoleoyl-CoA(4-) + diglyceride (1-16:0, 2-18:1) => CoA + triglyceride (1-16:0, 2-18:1, 3-16:1)  (cytoplasm)
   Genes: DGA1 [YOR245C]

193. diacylglycerol acyltransferase (1-16:1, 2-16:1, 3-16:1), lipid particle (r_2410)
   palmitoleoyl-CoA(4-) + diglyceride (1-16:1, 2-16:1) => CoA + triglyceride (1-16:1, 2-16:1, 3-16:1)  (cytoplasm)
   Genes: DGA1 [YOR245C]

194. diacylglycerol acyltransferase (1-16:1, 2-18:1, 3-16:1), lipid particle (r_2411)
   palmitoleoyl-CoA(4-) + diglyceride (1-16:1, 2-18:1) => CoA + triglyceride (1-16:1, 2-18:1, 3-16:1)  (cytoplasm)
   Genes: DGA1 [YOR245C]

195. diacylglycerol acyltransferase (1-18:0, 2-16:1, 3-16:1), lipid particle (r_2412)
   palmitoleoyl-CoA(4-) + diglyceride (1-18:0, 2-16:1) => CoA + triglyceride (1-18:0, 2-16:1, 3-16:1)  (cytoplasm)
   Genes: DGA1 [YOR245C]

196. diacylglycerol acyltransferase (1-18:0, 2-18:1, 3-16:1), lipid particle (r_2413)
   palmitoleoyl-CoA(4-) + diglyceride (1-18:0, 2-18:1) => CoA + triglyceride (1-18:0, 2-18:1, 3-16:1)  (cytoplasm)
   Genes: DGA1 [YOR245C]

197. diacylglycerol acyltransferase (1-18:1, 2-16:1, 3-16:1), lipid particle (r_2414)
   palmitoleoyl-CoA(4-) + diglyceride (1-18:1, 2-16:1) => CoA + triglyceride (1-18:1, 2-16:1, 3-16:1)  (cytoplasm)
   Genes: DGA1 [YOR245C]

198. diacylglycerol acyltransferase (1-18:1, 2-18:1, 3-16:1), lipid particle (r_2415)
   palmitoleoyl-CoA(4-) + diglyceride (1-18:1, 2-18:1) => CoA + triglyceride (1-18:1, 2-18:1, 3-16:1)  (cytoplasm)
   Genes: DGA1 [YOR245C]

199. diacylglycerol acyltransferase (1-16:0, 2-16:1, 3-18:0), lipid particle (r_2416)
   stearoyl-CoA + diglyceride (1-16:0, 2-16:1) => CoA + triglyceride (1-16:0, 2-16:1, 3-18:0)  (cytoplasm)
   Genes: DGA1 [YOR245C]

200. diacylglycerol acyltransferase (1-16:0, 2-18:1, 3-18:0), lipid particle (r_2417)
   stearoyl-CoA + diglyceride (1-16:0, 2-18:1) => CoA + triglyceride (1-16:0, 2-18:1, 3-18:0)  (cytoplasm)
   Genes: DGA1 [YOR245C]

201. diacylglycerol acyltransferase (1-16:1, 2-16:1, 3-18:0), lipid particle (r_2418)
   stearoyl-CoA + diglyceride (1-16:1, 2-16:1) => CoA + triglyceride (1-16:1, 2-16:1, 3-18:0)  (cytoplasm)
   Genes: DGA1 [YOR245C]

202. diacylglycerol acyltransferase (1-16:1, 2-18:1, 3-18:0), lipid particle (r_2419)
   stearoyl-CoA + diglyceride (1-16:1, 2-18:1) => CoA + triglyceride (1-16:1, 2-18:1, 3-18:0)  (cytoplasm)
   Genes: DGA1 [YOR245C]

203. diacylglycerol acyltransferase (1-18:0, 2-16:1, 3-18:0), lipid particle (r_2420)
   stearoyl-CoA + diglyceride (1-18:0, 2-16:1) => CoA + triglyceride (1-18:0, 2-16:1, 3-18:0)  (cytoplasm)
   Genes: DGA1 [YOR245C]

204. diacylglycerol acyltransferase (1-18:0, 2-18:1, 3-18:0), lipid particle (r_2421)
   stearoyl-CoA + diglyceride (1-18:0, 2-18:1) => CoA + triglyceride (1-18:0, 2-18:1, 3-18:0)  (cytoplasm)
   Genes: DGA1 [YOR245C]

205. diacylglycerol acyltransferase (1-18:1, 2-16:1, 3-18:0), lipid particle (r_2422)
   stearoyl-CoA + diglyceride (1-18:1, 2-16:1) => CoA + triglyceride (1-18:1, 2-16:1, 3-18:0)  (cytoplasm)
   Genes: DGA1 [YOR245C]

206. diacylglycerol acyltransferase (1-18:1, 2-18:1, 3-18:0), lipid particle (r_2423)
   stearoyl-CoA + diglyceride (1-18:1, 2-18:1) => CoA + triglyceride (1-18:1, 2-18:1, 3-18:0)  (cytoplasm)
   Genes: DGA1 [YOR245C]

207. diacylglycerol acyltransferase (1-16:0, 2-16:1, 3-18:1), lipid particle (r_2424)
   oleoyl-CoA + diglyceride (1-16:0, 2-16:1) => CoA + triglyceride (1-16:0, 2-16:1, 3-18:1)  (cytoplasm)
   Genes: DGA1 [YOR245C]

208. diacylglycerol acyltransferase (1-16:0, 2-18:1, 3-18:1), lipid particle (r_2425)
   oleoyl-CoA + diglyceride (1-16:0, 2-18:1) => CoA + triglyceride (1-16:0, 2-18:1, 3-18:1)  (cytoplasm)
   Genes: DGA1 [YOR245C]

209. diacylglycerol acyltransferase (1-16:1, 2-16:1, 3-18:1), lipid particle (r_2426)
   oleoyl-CoA + diglyceride (1-16:1, 2-16:1) => CoA + triglyceride (1-16:1, 2-16:1, 3-18:1)  (cytoplasm)
   Genes: DGA1 [YOR245C]

210. diacylglycerol acyltransferase (1-16:1, 2-18:1, 3-18:1), lipid particle (r_2427)
   oleoyl-CoA + diglyceride (1-16:1, 2-18:1) => CoA + triglyceride (1-16:1, 2-18:1, 3-18:1)  (cytoplasm)
   Genes: DGA1 [YOR245C]

211. diacylglycerol acyltransferase (1-18:0, 2-16:1, 3-18:1), lipid particle (r_2428)
   oleoyl-CoA + diglyceride (1-18:0, 2-16:1) => CoA + triglyceride (1-18:0, 2-16:1, 3-18:1)  (cytoplasm)
   Genes: DGA1 [YOR245C]

212. diacylglycerol acyltransferase (1-18:0, 2-18:1, 3-18:1), lipid particle (r_2429)
   oleoyl-CoA + diglyceride (1-18:0, 2-18:1) => CoA + triglyceride (1-18:0, 2-18:1, 3-18:1)  (cytoplasm)
   Genes: DGA1 [YOR245C]

213. diacylglycerol acyltransferase (1-18:1, 2-16:1, 3-18:1), lipid particle (r_2430)
   oleoyl-CoA + diglyceride (1-18:1, 2-16:1) => CoA + triglyceride (1-18:1, 2-16:1, 3-18:1)  (cytoplasm)
   Genes: DGA1 [YOR245C]

214. diacylglycerol acyltransferase (1-18:1, 2-18:1, 3-18:1), lipid particle (r_2431)
   oleoyl-CoA + diglyceride (1-18:1, 2-18:1) => CoA + triglyceride (1-18:1, 2-18:1, 3-18:1)  (cytoplasm)
   Genes: DGA1 [YOR245C]

215. PA kinase (1-16:0, 2-16:1), Golgi membrane (r_3332)
   phosphatidate (1-16:0, 2-16:1) + H+ + ATP <=> ADP + 1,2-diacylglycerol 3-diphosphate (1-16:0, 2-16:1)  (cytoplasm)
   Note: model.S(1640,2934) curated (PR #222)

216. PA kinase (1-16:1, 2-16:1), Golgi membrane (r_3333)
   phosphatidate (1-16:1, 2-16:1) + H+ + ATP <=> ADP + 1,2-diacylglycerol 3-diphosphate (1-16:1, 2-16:1)  (cytoplasm)
   Note: model.S(1640,2935) curated (PR #222)

217. PA kinase (1-18:0, 2-16:1), Golgi membrane (r_3334)
   phosphatidate (1-18:0, 2-16:1) + H+ + ATP <=> ADP + 1,2-diacylglycerol 3-diphosphate (1-18:0, 2-16:1)  (cytoplasm)
   Note: model.S(1640,2936) curated (PR #222)

218. PA kinase (1-18:1, 2-16:1), Golgi membrane (r_3335)
   phosphatidate (1-18:1, 2-16:1) + H+ + ATP <=> ADP + 1,2-diacylglycerol 3-diphosphate (1-18:1, 2-16:1)  (cytoplasm)
   Note: model.S(1640,2937) curated (PR #222)

219. PA kinase (1-16:0, 2-18:1), Golgi membrane (r_3336)
   phosphatidate (1-16:0, 2-18:1) + H+ + ATP <=> ADP + 1,2-diacylglycerol 3-diphosphate (1-16:0, 2-18:1)  (cytoplasm)
   Note: model.S(1640,2938) curated (PR #222)

220. PA kinase (1-16:1, 2-18:1), Golgi membrane (r_3337)
   phosphatidate (1-16:1, 2-18:1) + H+ + ATP <=> ADP + 1,2-diacylglycerol 3-diphosphate (1-16:1, 2-18:1)  (cytoplasm)
   Note: model.S(1640,2939) curated (PR #222)

221. PA kinase (1-18:0, 2-18:1), Golgi membrane (r_3338)
   phosphatidate (1-18:0, 2-18:1) + H+ + ATP <=> ADP + 1,2-diacylglycerol 3-diphosphate (1-18:0, 2-18:1)  (cytoplasm)
   Note: model.S(1640,2940) curated (PR #222)

222. PA kinase (1-18:1, 2-18:1), Golgi membrane (r_3339)
   phosphatidate (1-18:1, 2-18:1) + H+ + ATP <=> ADP + 1,2-diacylglycerol 3-diphosphate (1-18:1, 2-18:1)  (cytoplasm)
   Note: model.S(1640,2941) curated (PR #222)

223. PA kinase (1-16:0, 2-16:1), vacuolar membrane (r_3340)
   phosphatidate (1-16:0, 2-16:1) + H+ + ATP <=> ADP + 1,2-diacylglycerol 3-diphosphate (1-16:0, 2-16:1)  (cytoplasm)
   Note: model.S(1658,2942) curated (PR #222)

224. PA kinase (1-16:1, 2-16:1), vacuolar membrane (r_3341)
   phosphatidate (1-16:1, 2-16:1) + H+ + ATP <=> ADP + 1,2-diacylglycerol 3-diphosphate (1-16:1, 2-16:1)  (cytoplasm)
   Note: model.S(1658,2943) curated (PR #222)

225. PA kinase (1-18:0, 2-16:1), vacuolar membrane (r_3342)
   phosphatidate (1-18:0, 2-16:1) + H+ + ATP <=> ADP + 1,2-diacylglycerol 3-diphosphate (1-18:0, 2-16:1)  (cytoplasm)
   Note: model.S(1658,2944) curated (PR #222)

226. PA kinase (1-18:1, 2-16:1), vacuolar membrane (r_3343)
   phosphatidate (1-18:1, 2-16:1) + H+ + ATP <=> ADP + 1,2-diacylglycerol 3-diphosphate (1-18:1, 2-16:1)  (cytoplasm)
   Note: model.S(1658,2945) curated (PR #222)

227. PA kinase (1-16:0, 2-18:1), vacuolar membrane (r_3344)
   phosphatidate (1-16:0, 2-18:1) + H+ + ATP <=> ADP + 1,2-diacylglycerol 3-diphosphate (1-16:0, 2-18:1)  (cytoplasm)
   Note: model.S(1658,2946) curated (PR #222)

228. PA kinase (1-16:1, 2-18:1), vacuolar membrane (r_3345)
   phosphatidate (1-16:1, 2-18:1) + H+ + ATP <=> ADP + 1,2-diacylglycerol 3-diphosphate (1-16:1, 2-18:1)  (cytoplasm)
   Note: model.S(1658,2947) curated (PR #222)

229. PA kinase (1-18:0, 2-18:1), vacuolar membrane (r_3346)
   phosphatidate (1-18:0, 2-18:1) + H+ + ATP <=> ADP + 1,2-diacylglycerol 3-diphosphate (1-18:0, 2-18:1)  (cytoplasm)
   Note: model.S(1658,2948) curated (PR #222)

230. PA kinase (1-18:1, 2-18:1), vacuolar membrane (r_3347)
   phosphatidate (1-18:1, 2-18:1) + H+ + ATP <=> ADP + 1,2-diacylglycerol 3-diphosphate (1-18:1, 2-18:1)  (cytoplasm)
   Note: model.S(1658,2949) curated (PR #222)

231. acyl-CoA:sn-glycerol-3-phosphate 1-O-acyltransferase (r_4277)
   Acyl-CoA + 1-acyl-sn-glycerol 3-phosphate <=> CoA + 1,2-diacyl-sn-glycerol 3-phosphate  (cytoplasm)
   Genes: ICT1 [YLR099C] or LOA1 [YPR139C]
   Note: added after new annotation (PR #142)

232. Glycerol-2-phosphate phosphohydrolase (r_4342)
   H2O + glycerol 2-phosphate(2-) => glycerol + phosphate  (cytoplasm)

233. glycerol-1-phosphate phosphohydrolase (r_4435)
   H2O + glycerol 1-phosphate => glycerol + phosphate  (cytoplasm)
   Genes: GPP1 [YIL053W] or GPP2 [YER062C]
   Note: added after the Biolog update (PR #149); glycerol 1-phosphate_P Source